# Nicotinate and nicotinamide metabolism - Glutamicibacter sp. M10
KEGG pathway glm00760
Organism: Glutamicibacter sp. M10 (Prokaryotes > Bacteria > Actinomycetota > Glutamicibacter)
Derived from the reference map by orthology, which does not show that the pathway is active here.
Only part of this genome's gene assignments is listed here.
Class: Metabolism > Metabolism of cofactors and vitamins

NAD biosynthesis, aspartate => quinolinate => NAD (module M00115, partly present)
1) L-Aspartate => Iminoaspartate. Reaction R00481 or R07410 or R07407.
2) Iminoaspartate => Quinolinate. Quinolinate + 2 H2O + Orthophosphate <=> Iminoaspartate + Glycerone phosphate (R04292, EC 2.5.1.72). Catalysed by quinolinate synthase: nadA (N6V40_13400).
3) Quinolinate => Nicotinate D-ribonucleotide. Nicotinate D-ribonucleotide + Diphosphate + CO2 <=> Quinolinate + 5-Phospho-alpha-D-ribose 1-diphosphate (R03348, EC 2.4.2.19). Catalysed by nicotinate-nucleotide pyrophosphorylase (carboxylating): nadC (N6V40_13390).
4) Nicotinate D-ribonucleotide <=> Deamino-NAD+. ATP + Nicotinate D-ribonucleotide <=> Diphosphate + Deamino-NAD+ (R03005, EC 2.7.7.18). Catalysed by nicotinate-nucleotide adenylyltransferase: nadD (N6V40_10685).
5) Deamino-NAD+ => NAD+. ATP + Deamino-NAD+ + Ammonia <=> AMP + Diphosphate + NAD+ (R00189, EC 6.3.1.5). Catalysed by NAD+ synthase: nadE (N6V40_01640).

Further reactions
* Nicotinate D-ribonucleotide <=> Nicotinate. Nicotinate D-ribonucleotide + Diphosphate + ADP + Orthophosphate <=> Nicotinate + 5-Phospho-alpha-D-ribose 1-diphosphate + ATP + H2O + H+ (R01724, EC 6.3.4.21). Catalysed by nicotinate phosphoribosyltransferase: N6V40_13645.
* Nicotinate D-ribonucleotide => Nicotinate D-ribonucleoside. Nicotinate D-ribonucleotide + H2O <=> Nicotinate D-ribonucleoside + Orthophosphate (R03346, EC 3.1.3.5). Catalysed by 5'-nucleotidase: N6V40_01595.
* Deamino-NAD+ => Nicotinate D-ribonucleotide. Deamino-NAD+ + H2O <=> AMP + Nicotinate D-ribonucleotide (R03004, EC 3.6.1.22). Catalysed by NAD+ diphosphatase: nudC (N6V40_09000).
* NAD+ => Nicotinamide D-ribonucleotide. NAD+ + H2O <=> AMP + Nicotinamide D-ribonucleotide (R00103, EC 3.6.1.22). Catalysed by NAD+ diphosphatase: nudC.
* Nicotinamide D-ribonucleotide <=> NAD+. ATP + Nicotinamide D-ribonucleotide <=> Diphosphate + NAD+ (R00137, EC 2.7.7.18). Catalysed by nicotinate-nucleotide adenylyltransferase: nadD.
* Nicotinamide D-ribonucleotide => Nicotinamide-beta-riboside. Nicotinamide D-ribonucleotide + H2O <=> Nicotinamide-beta-riboside + Orthophosphate (R02323, EC 3.1.3.5). Catalysed by 5'-nucleotidase: N6V40_01595.
